# Cardiolipin Biosynthesis CL(18:2(9Z,12Z)/14:0/18:4(6Z,9Z,12Z,15Z)/20:2(11Z,14Z)) (SMP0216717)

Organism: Homo sapiens
Category: Metabolite Pathway / Metabolic

## Description
Cardiolipin (CL) is an important component of the inner mitochondrial membrane where it constitutes about 20% of the total lipid composition. It is essential for the optimal function of numerous enzymes that are involved in mitochondrial energy metabolism (Wikipedia). Cardiolipin biosynthesis occurs mainly in the mitochondria, but there also exists an alternative synthesis route for CDP-diacylglycerol that takes place in the endoplasmic reticulum. This second route may supplement this pathway. All membrane-localized enzymes are coloured dark green in the image. First, dihydroxyacetone phosphate (or glycerone phosphate) from glycolysis is used by the cytosolic enzyme glycerol-3-phosphate dehydrogenase [NAD(+)] to synthesize sn-glycerol 3-phosphate. Second, the mitochondrial outer membrane enzyme glycerol-3-phosphate acyltransferase esterifies an acyl-group to the sn-1 position of sn-glycerol 3-phosphate to form 1-acyl-sn-glycerol 3-phosphate (lysophosphatidic acid or LPA). Third, the enzyme 1-acyl-sn-glycerol-3-phosphate acyltransferase converts LPA into phosphatidic acid (PA or 1,2-diacyl-sn-glycerol 3-phosphate) by esterifying an acyl-group to the sn-2 position of the glycerol backbone. PA is then transferred to the inner mitochondrial membrane to continue cardiolipin synthesis. Fourth, magnesium-dependent phosphatidate cytidylyltransferase catalyzes the conversion of PA into CDP-diacylglycerol. Fifth, CDP-diacylglycerol--glycerol-3-phosphate 3-phosphatidyltransferase synthesizes phosphatidylglycerophosphate (PGP). Sixth, phosphatidylglycerophosphatase and protein-tyrosine phosphatase dephosphorylates PGP to form phosphatidylglycerol (PG). Last, cardiolipin synthase catalyzes the synthesis of cardiolipin by transferring a phosphatidyl group from a second CDP-diacylglycerol to PG. It requires a divalent metal cation cofactor.

## References
PMID 16678169, PMID 21173190, PMID 22409430, PMID 18238778, PMID 16460752, PMID 24549054, PMID 7772607, PMID 14702039, PMID 17974005